One subsystem of GCA_042849935.1 (dienerlab/2026_strain_course), a genome-scale metabolic model of an organism or community that the file does not name: 18 reactions and 13 genes.

- PPi + D-fructose-6-phosphate => Phosphate + H+ + D-fructose-1,6-bisphosphate in the cytosol. diphosphate:D-fructose-6-phosphate 1-phosphotransferase (EC 2.7.1.90), encoded by BAABZL010000001_1_133 or BAABZL010000001_1_1671 or BAABZL010000001_1_2512 or BAABZL010000001_1_3271 or BAABZL010000001_1_3277 or BAABZL010000001_1_4570. KEGG R00764; MetaNetX MNXR106672.
- D-fructose-1,6-bisphosphate <=> Glycerone-phosphate + Glyceraldehyde3-phosphate in the cytosol. D-fructose-1,6-bisphosphate D-glyceraldehyde-3-phosphate-lyase (glycerone-phosphate-forming) (EC 4.1.2.13), encoded by BAABZL010000001_1_1522 or BAABZL010000001_1_2996 or BAABZL010000001_1_3318 or BAABZL010000001_1_4569 or BAABZL010000001_1_626. KEGG R01068; MetaNetX MNXR99459.
- Sedoheptulose 1,7-bisphosphate <=> Glycerone-phosphate + D-Erythrose4-phosphate in the cytosol. Sedoheptulose 1,7-bisphosphate D-glyceraldehyde-3-phosphate-lyase (EC 4.1.2.13), encoded by BAABZL010000001_1_1522 or BAABZL010000001_1_2996 or BAABZL010000001_1_3318 or BAABZL010000001_1_4569 or BAABZL010000001_1_626. KEGG R01829; MetaNetX MNXR99461.
- D-fructose-1-phosphate <=> Glycerone-phosphate + D-Glyceraldehyde in the cytosol. D-Fructose 1-phosphate D-glyceraldehyde-3-phosphate-lyase (EC 4.1.2.13), encoded by BAABZL010000001_1_1522 or BAABZL010000001_1_2996 or BAABZL010000001_1_3318 or BAABZL010000001_1_4569 or BAABZL010000001_1_626. KEGG R02568; MetaNetX MNXR99460.
- 1,6-di-O-phosphonato-beta-D-fructofuranose <=> Glycerone-phosphate + Glyceraldehyde3-phosphate in the cytosol. beta-D-fructose-1,6-bisphosphate D-glyceraldehyde-3-phosphate-lyase (glycerone-phosphate-forming) (EC 4.1.2.13), encoded by BAABZL010000001_1_1522 or BAABZL010000001_1_2996 or BAABZL010000001_1_3318 or BAABZL010000001_1_4569 or BAABZL010000001_1_626.
- D-fructose-6-phosphate + Glyceraldehyde3-phosphate <=> D-Xylulose5-phosphate + D-Erythrose4-phosphate in the cytosol. D-Fructose 6-phosphate:D-glyceraldehyde-3-phosphate glycolaldehyde transferase (EC 2.2.1.1), encoded by BAABZL010000001_1_4378. KEGG R01067; MetaNetX MNXR106812.
- D-Ribulose5-phosphate <=> D-Xylulose5-phosphate in the cytosol. D-Ribulose-5-phosphate 3-epimerase (EC 5.1.3.1), encoded by BAABZL010000001_1_2658. KEGG R01529; MetaNetX MNXR104083.
- Glyceraldehyde3-phosphate + Sedoheptulose7-phosphate <=> ribose-5-phosphate + D-Xylulose5-phosphate in the cytosol. Sedoheptulose-7-phosphate:D-glyceraldehyde-3-phosphate glycolaldehyde transferase (EC 2.2.1.1), encoded by BAABZL010000001_1_4378. MetaNetX MNXR107105.
- ribose-5-phosphate <=> D-Ribulose5-phosphate in the cytosol. D-ribose-5-phosphate aldose-ketose-isomerase (EC 5.3.1.6), no gene assigned. MetaNetX MNXR106809.
- alpha-D-Ribose 5-phosphate <=> D-Ribulose5-phosphate in the cytosol. D-ribose-5-phosphate aldose-ketose-isomerase (EC 5.3.1.6), no gene assigned.
- ribose-5-phosphate + Aminofructose 6-phosphate <=> Sedoheptulose7-phosphate + Iminoerythrose 4-phosphate in the cytosol. sedoheptulose-7-phosphate:D-glyceraldehyde-3-phosphate glycolaldehydetransferase (EC 2.2.1.1), encoded by BAABZL010000001_1_4378. MetaNetX MNXR110376.
- TPP + Sedoheptulose7-phosphate <=> ribose-5-phosphate + 2-(1,2-Dihydroxyethyl)-TPP in the cytosol. D-Sedoheptulose-7-phosphate:thiamin diphosphate glycolaldehydetransferase (EC 2.2.1.1), encoded by BAABZL010000001_1_4378. MetaNetX MNXR110600.
- TPP + D-Xylulose5-phosphate <=> Glyceraldehyde3-phosphate + 2-(1,2-Dihydroxyethyl)-TPP in the cytosol. D-xylulose-5-phosphate:thiamin diphosphate glycolaldehydetransferase (EC 2.2.1.1), encoded by BAABZL010000001_1_4378. KEGG R06861; MetaNetX MNXR110598.
- Glyceraldehyde3-phosphate + Sedoheptulose7-phosphate <=> D-Xylulose5-phosphate + alpha-D-Ribose 5-phosphate in the cytosol. Sedoheptulose-7-phosphate:D-glyceraldehyde-3-phosphate glycolaldehyde transferase (EC 2.2.1.1), encoded by BAABZL010000001_1_4378.
- Glyceraldehyde3-phosphate + 6-O-phosphonato-beta-D-fructofuranose <=> D-Xylulose5-phosphate + D-Erythrose4-phosphate in the cytosol. beta-D-Fructose 6-phosphate:D-glyceraldehyde-3-phosphate glycolaldehyde transferase (EC 2.2.1.1), encoded by BAABZL010000001_1_4378.
- Aminofructose 6-phosphate + alpha-D-Ribose 5-phosphate <=> Sedoheptulose7-phosphate + Iminoerythrose 4-phosphate in the cytosol. sedoheptulose-7-phosphate:D-glyceraldehyde-3-phosphate glycolaldehydetransferase (EC 2.2.1.1), encoded by BAABZL010000001_1_4378.
- TPP + Sedoheptulose7-phosphate <=> 2-(1,2-Dihydroxyethyl)-TPP + alpha-D-Ribose 5-phosphate in the cytosol. D-Sedoheptulose-7-phosphate:thiamin diphosphate glycolaldehydetransferase (EC 2.2.1.1), encoded by BAABZL010000001_1_4378.
- PPi + 6-O-phosphonato-beta-D-fructofuranose => Phosphate + H+ + 1,6-di-O-phosphonato-beta-D-fructofuranose in the cytosol. diphosphate:beta-D-fructose-6-phosphate 1-phosphotransferase (EC 2.7.1.90), encoded by BAABZL010000001_1_133 or BAABZL010000001_1_1671 or BAABZL010000001_1_2512 or BAABZL010000001_1_3271 or BAABZL010000001_1_3277 or BAABZL010000001_1_4570.

Genes: BAABZL010000001_1_133, BAABZL010000001_1_1671, BAABZL010000001_1_2512, BAABZL010000001_1_3271, BAABZL010000001_1_3277, BAABZL010000001_1_4570, BAABZL010000001_1_4378, BAABZL010000001_1_1522, BAABZL010000001_1_2996, BAABZL010000001_1_3318, BAABZL010000001_1_4569, BAABZL010000001_1_626, BAABZL010000001_1_2658

Subsystem: pentose phosphate pathway (non-oxidative branch) II